A KEGG organism pathway
Organism: Nitrosomonas eutropha (Prokaryotes > Bacteria > Betaproteobacteria > Nitrosomonas)
Projected from a reference pathway through KEGG orthologs, so not all of it need apply to this organism.

## Reaction sequence 1
1) Sulfate => Adenylyl sulfate. ATP + Sulfate <=> Diphosphate + Adenylyl sulfate (R00529, EC 2.7.7.4). Catalysed by bifunctional enzyme CysN/CysC: Neut_0164; sulfate adenylyltransferase subunit 1: Neut_1189; sulfate adenylyltransferase subunit 2: Neut_1188.
2) Adenylyl sulfate => 3'-Phosphoadenylyl sulfate. ATP + Adenylyl sulfate <=> ADP + 3'-Phosphoadenylyl sulfate (R00509, EC 2.7.1.25). Catalysed by bifunctional enzyme CysN/CysC: Neut_0164.
3) 3'-Phosphoadenylyl sulfate => Sulfite. Thioredoxin + 3'-Phosphoadenylyl sulfate <=> Thioredoxin disulfide + Sulfite + Adenosine 3',5'-bisphosphate (R02021, EC 1.8.4.8). Catalysed by phosphoadenosine phosphosulfate reductase: Neut_1187.
4) Sulfite => Hydrogen sulfide. Hydrogen sulfide + 3 NADP+ + 3 H2O <=> Sulfite + 3 NADPH + 3 H+ (R00858, EC 1.8.1.2). Catalysed by sulfite reductase (NADPH) flavoprotein alpha-component: Neut_1185; sulfite reductase (NADPH) hemoprotein beta-component: Neut_1184.

The pathway described above: Sulfur cycle - Nitrosomonas eutropha
KEGG pathway net01320
Class: Pathway map

## Modules complete in this genome
- Assimilatory sulfate reduction, sulfate => H2S (M00176)
